Fructose and mannose metabolism in Brevundimonas subvibrioides ATCC 15264
Subsystem of KBase model GCF_000144605.1, a genome-scale metabolic model of Brevundimonas subvibrioides ATCC 15264. It holds 4 reactions and 4 genes.
The model file names no subsystems; reactions are grouped by the subsystem or pathway that their identifiers have in BiGG, VMH, KEGG or MetaCyc, so a group may be only a fragment of its pathway.

1. D-Fructose 1-phosphate D-glyceraldehyde-3-phosphate-lyase, EC 4.1.2.13
   D-fructose-1-phosphate <=> Glycerone-phosphate + D-Glyceraldehyde  (cytosol)
   Genes: BRESU_RS06340

2. D-Mannose 6-phosphate 1,6-phosphomutase, EC 5.4.2.8
   D-mannose-6-phosphate <=> D-Mannose1-phosphate  (cytosol)
   Genes: BRESU_RS01370

3. GDP:D-mannose-1-phosphate guanylyltransferase, EC 2.7.7.22
   GDP + D-Mannose1-phosphate <=> Phosphate + GDP-mannose  (cytosol)
   Genes: BRESU_RS16330

4. GDP-mannose 4,6-hydro-lyase (GDP-4-dehydro-6-deoxy-D-mannose-forming), EC 4.2.1.47
   GDP-mannose => H2O + GDP-4-dehydro-D-rhamnose  (cytosol)
   Genes: BRESU_RS16360